One subsystem of Path2Models BMID000000140675, a genome-scale metabolic model of Bacillus anthracis str. Ames: 14 reactions and 15 genes.
The model assigns no subsystems; reactions are grouped by the KEGG pathway of their KEGG reaction, so a group may be only a fragment of its pathway. Arrows are two-way because the pipeline did not curate directions.

reaction | equation | compartment | EC | gene rule | PMID
UDP-N-acetylmuramoyl-L-alanyl-D-glutamyl-meso-2,6-diaminoheptanedioate:D-alanyl-D-alanine ligase(ADP-forming) | H(+) + UDP-N-acetylmuramoyl-L-alanyl-D-glutamyl-6-carboxy-L-lysyl-D-alanyl-D-alanine + ADP + phosphate <-> UDP-N-acetylmuramoyl-L-alanyl-D-gamma-glutamyl-meso-2,6-diaminoheptanedioate(4-) + ATP + D-alanyl-D-alanine | intracellular | 6.3.2.10, 6.3.2.15 | BA_0246 | -
D-alanine:D-alanine ligase (ADP-forming) | H(+) + D-alanyl-D-alanine + ADP + phosphate <-> 2 D-alanine zwitterion + ATP | intracellular | 6.3.2.4 | BA_2610 | -
UDP-N-acetylmuramoyl-L-alanyl-D-glutamyl-L-lysine:alanyl-D-alanine ligase (ADP-forming) | H(+) + ADP + UDP-N-acetyl-alpha-D-muramoyl-L-alanyl-gamma-D-glutamyl-L-lysyl-D-alanyl-D-alanine + phosphate <-> ATP + D-alanyl-D-alanine + UDP-N-acetylmuramoyl-L-alanyl-D-gamma-glutamyl-L-lysine(3-) | intracellular | 6.3.2.10 | BA_0246 | -
UDP-N-acetylmuramoyl-L-alanyl-D-glutamate:(L)-meso-2,6-diaminoheptanedioate gamma-ligase (ADP-forming) | H(+) + UDP-N-acetylmuramoyl-L-alanyl-D-gamma-glutamyl-meso-2,6-diaminoheptanedioate(4-) + ADP + phosphate <-> ATP + meso-2,6-diaminopimelic acid dizwitterion + UDP-N-acetylmuramoyl-L-alanyl-D-glutamate(4-) | intracellular | 6.3.2.13 | BA_4053 | -
UDP-N-acetylmuramoyl-L-alanine:D-glutamate ligase(ADP-forming) | H(+) + ADP + phosphate + UDP-N-acetylmuramoyl-L-alanyl-D-glutamate(4-) <-> UDP-N-acetylmuramoyl-L-alaninate(3-) + ATP + D-glutamate | intracellular | 6.3.2.9 | BA_4051 | -
UDP-N-acetylmuramate:L-alanine ligase (ADP-forming) | H(+) + UDP-N-acetylmuramoyl-L-alaninate(3-) + ADP + phosphate <-> ATP + L-alanine zwitterion + UDP-N-acetyl-alpha-D-muramate | intracellular | 6.3.2.8 | BA_4938 | -
UDP-N-acetylmuramate:NADP+ oxidoreductase | H(+) + NADH(2-) + UDP-N-acetyl-3-O-(1-carboxylatovinyl)-alpha-D-glucosamine <-> UDP-N-acetyl-alpha-D-muramate + NAD(+) | intracellular | 1.1.1.158 | BA_4048 or BA_5315 | -
UDP-N-acetylmuramate:NADP+ oxidoreductase | H(+) + UDP-N-acetyl-3-O-(1-carboxylatovinyl)-alpha-D-glucosamine + NADPH <-> NADP(+) + UDP-N-acetyl-alpha-D-muramate | intracellular | 1.1.1.158 | BA_4048 or BA_5315 | -
undecaprenyl-diphosphate phosphohydrolase | H2O + Undecaprenyl diphosphate <-> H(+) + ditrans,octacis-undecaprenyl phosphate + phosphate | intracellular | 3.6.1.27 | BA_0283 or BA_0683 or BA_1403 | -
UDPMurAc(oyl-L-Ala-D-gamma-Glu-L-Lys-D-Ala-D-Ala):undecaprenyl-phosphate phospho-N-acetylmuramoyl-pentapeptide-transferase | undecaprenyldiphosphonato-N-acetylmuramoyl-L-alanyl-D-gamma-glutamyl-L-lysyl-D-alanyl-D-alanine + UMP(2-) <-> UDP-N-acetyl-alpha-D-muramoyl-L-alanyl-gamma-D-glutamyl-L-lysyl-D-alanyl-D-alanine + ditrans,octacis-undecaprenyl phosphate | intracellular | 2.7.8.13 | BA_4052 | -
UDP-N-acetylmuramoyl-L-alanyl-gamma-D-glutamyl-meso-2,6-diaminopimeloyl-D-alanyl-D-alanine:undecaprenyl-phosphate phospho-N-acetylmuramoyl-pentapeptide-transferase | UDP-N-acetylmuramoyl-L-alanyl-D-glutamyl-6-carboxy-L-lysyl-D-alanyl-D-alanine + ditrans,octacis-undecaprenyl phosphate <-> N-acetylmuramoyl-L-alanyl-D-glutamyl-meso-2,6-diaminopimelyl-D-alanyl-D-alanine-diphosphoundecaprenol + UMP(2-) | intracellular | 2.7.8.13 | BA_4052 | -
UDP-N-acetyl-D-glucosamine:undecaprenyl-diphospho-N-acetylmuramoyl-L-alanyl-gamma-D-glutamyl-meso-2,6-diaminopimeloyl-D-alanyl-D-alanine 4-beta-N-acetylglucosaminlytransferase | H(+) + N-acetylmuramoyl-L-alanyl-D-glutamyl-meso-2,6-diaminopimelyl-D-alanyl-D-alanine-diphosphoundecaprenyl-N-acetylglucosamine + UDP <-> N-acetylmuramoyl-L-alanyl-D-glutamyl-meso-2,6-diaminopimelyl-D-alanyl-D-alanine-diphosphoundecaprenol + UDP-N-acetyl-alpha-D-glucosamine(2-) | intracellular | 2.4.1.227 | BA_4049 or BA_4477 | -
Phosphoenolpyruvate:UDP-N-acetyl-D-glucosamine 1-carboxyvinyl-transferase | UDP-N-acetyl-alpha-D-glucosamine(2-) + phosphoenolpyruvate <-> UDP-N-acetyl-3-O-(1-carboxylatovinyl)-alpha-D-glucosamine + phosphate | intracellular | 2.5.1.7 | BA_5529 or BA_5578 | -
UDP-N-acetyl-D-glucosamine:N-acetyl-alpha-D-muramyl(oyl-L-Ala-gamma-D-Glu-L-Lys-D-Ala-D-Ala)-diphosphoundecaprenol 4-beta-N-acetylglucosaminlytransferase | H(+) + undecaprenyldiphosphonato-N-acetyl-(N-acetylglucosaminyl)muramoyl-L-alanyl-gamma-D-glutamyl-L-lysyl-D-alanyl-D-alanine + UDP <-> undecaprenyldiphosphonato-N-acetylmuramoyl-L-alanyl-D-gamma-glutamyl-L-lysyl-D-alanyl-D-alanine + UDP-N-acetyl-alpha-D-glucosamine(2-) | intracellular | 2.4.1.227 | BA_4049 or BA_4477 | -

Subsystem: Peptidoglycan biosynthesis